Reactions with no subsystem in Aspergillus fumigatus (part 2 of 7)
Subsystem of Model Exported from COBRA Toolbox (Chao-NNU/Pan-genome-sacle-metabolic-model-of-Aspergillus), a genome-scale metabolic model of Aspergillus fumigatus. It holds 1224 reactions and 545 genes.

- 3-(4-hydroxyphenyl)pyruvate + L-glutamate ⇌ 2-oxoglutarate + L-tyrosine zwitterion in the cytosol. L-tyrosine:2-oxoglutarate aminotransferase (2.6.1.1|2.6.1.5|2.6.1.9|2.6.1.57), encoded by KAK9650710.1 or KAK9645395.1 or KAK9648020.1.
- 2-oxoglutarate + L-ornithinium(1+) → L-glutamic 5-semialdehyde zwitterion + L-glutamate in the cytosol. L-Ornithine:2-oxo-acid aminotransferase (2.6.1.13), encoded by KAK9641486.1 or KAK9650587.1.
- L-glutamic 5-semialdehyde zwitterion ⇌ (S)-1-pyrroline-5-carboxylate + water + H+ in the cytosol. spontaneous reaction, no gene assigned.
- (S)-1-pyrroline-5-carboxylate + 2 H+ + NADPH(4-) → NADP(3-) + L-proline zwitterion in the cytosol. L-Proline:NADP+ 5-oxidoreductase (1.5.1.2), encoded by KAK9641913.1 or KAK9658328.1.
- NADP(3-) + (1s,4s)-prephenate(2-) → 3-(4-hydroxyphenyl)pyruvate + carbon dioxide + NADPH(4-) in the cytosol. Prephenate:NADP+ oxidoreductase(decarboxylating) (1.3.1.13), encoded by KAK9647947.1.
- 3-(4-hydroxyphenyl)pyruvate + dioxygen → carbon dioxide + homogentisate in the cytosol. 4-Hydroxyphenylpyruvate:oxygen oxidoreductase (hydroxylating.decarboxylating) (1.13.11.27), encoded by KAK9650730.1 or KAK9653942.1.
- homogentisate + dioxygen → 4-maleylacetoacetate + H+ in the cytosol. Homogentisate:oxygen 1.2-oxidoreductase (decyclizing) (1.13.11.5), encoded by KAK9648893.1.
- 4-maleylacetoacetate → 4-fumarylacetoacetate(2-) in the cytosol. 4-Maleylacetoacetate cis-trans-isomerase (5.2.1.2), encoded by KAK9653946.1.
- 4-fumarylacetoacetate(2-) + water → acetoacetate + fumarate(2-) + H+ in the cytosol. 4-fumarylacetoacetate fumarylhydrolase (3.7.1.2), encoded by KAK9653945.1 or KAK9643620.1.
- acetoacetate + ATP(4-) + coenzyme A(4-) → acetoacetyl-CoA(4-) + AMP(2-) + diphosphate(3-) in the cytosol. Acetoacetate:CoA ligase (AMP-forming) (6.2.1.16), encoded by KAK9654678.1 or KAK9645948.1.
- (N(omega)-L-arginino)succinate(1-) ⇌ L-argininium + fumarate(2-) in the cytosol. 2-(Nomega-L-arginino)succinate arginine-lyase (fumarate-forming) (4.3.2.1), encoded by KAK9657898.1.
- L-argininium + water → L-ornithinium(1+) + Urea in the cytosol. L-Arginine amidinohydrolase (3.5.3.1), encoded by KAK9657507.1.
- carbamoyl phosphate(2-) + L-ornithinium(1+) → L-citrulline zwitterion + H+ + hydrogenphosphate in the cytosol. Carbamoyl-phosphate:L-ornithine carbamoyltransferase (2.1.3.3), encoded by KAK9648418.1.
- L-aspartate + ATP(4-) + L-citrulline zwitterion → AMP(2-) + (N(omega)-L-arginino)succinate(1-) + H+ + diphosphate(3-) in the cytosol. L-Citrulline:L-aspartate ligase (AMP-forming) (6.3.4.5), encoded by KAK9653953.1.
- H+ + L-ornithinium(1+) → carbon dioxide + putrescine in the cytosol. L-ornithine carboxy-lyase (putrescine-forming) (4.1.1.17), encoded by KAK9648503.1.
- L-ornithinium(1+) → ammonium + L-proline zwitterion in the cytosol. L-ornithine ammonia-lyase (cyclizing L-proline-forming) (4.3.1.12), encoded by KAK9651153.1.
- ATP(4-) + L-proline zwitterion + TRNA(Pro) → AMP(2-) + diphosphate(3-) + Pro-tRNA(Pro) in the cytosol. L-proline:tRNA(Pro) ligase (AMP-forming) (6.1.1.15), encoded by KAK9654561.1 or KAK9645133.1.
- 1.1252 Ala-tRNA(Ala) + 0.3941 Arg-tRNA(Arg) + 0.2494 Asn-tRNA(Asn) + 0.7296 Asp-tRNA(Asp) + 0.0162 Cys-tRNA(Cys) + 0.2585 Gln-tRNA(Gln) + 0.7402 Glu-tRNA(Glu) + 0.7122 Gly-tRNA(Gly) + 18.0785 GTP(4-) + 19.0785 water + 0.1626 His-tRNA(His) + 0.4726 Ile-tRNA(Ile) + 0.7269 Leu-tRNA(Leu) + 0.7019 Lys-tRNA(Lys) + 0.1243 Met-tRNA(Met) + 0.3284 Phe-tRNA(Phe) + 0.4039 Pro-tRNA(Pro) + 0.4547 Ser-tRNA(Ser) + 0.4694 Thr-tRNA(Thr) + 0.0697 Trp-tRNA(Trp) + 0.2502 Tyr-tRNA(Tyr) + 0.649 Val-tRNA(Val) → 18.0785 GDP(3-) + 26.7439 H+ + 18.0785 hydrogenphosphate + protein + 1.1252 TRNA(Ala) + 0.3941 TRNA(Arg) + 0.2494 TRNA(Asn) + 0.7296 TRNA(Asp) + 0.0162 TRNA(Cys) + 0.2585 TRNA(Gln) + 0.7402 tRNA(Glu) + 0.7122 TRNA(Gly) + 0.1626 TRNA(His) + 0.4726 TRNA(Ile) + 0.7269 TRNA(Leu) + 0.7019 TRNA(Lys) + 0.1243 TRNA(Met) + 0.3284 TRNA(Phe) + 0.4039 TRNA(Pro) + 0.4547 TRNA(Ser) + 0.4694 TRNA(Thr) + 0.0697 TRNA(Trp) + 0.2502 TRNA(Tyr) + 0.649 TRNA(Val) in the cytosol. artificial, no gene assigned.
- GDP(3-) + reduced thioredoxin → dGDP(3-) + water + oxidized thioredoxin in the cytosol. 2'-Deoxyguanosine 5'-diphosphate:oxidized-thioredoxin 2'-oxidoreductase (1.17.4.1), encoded by KAK9648367.1.
- dGDP(3-) + H+ + phosphonatoenolpyruvate → dGTP(4-) + pyruvate in the cytosol. dGTP:pyruvate 2-O-phosphotransferase (2.7.1.40), encoded by KAK9651299.1.
- dGTP(4-) + uridine → dGDP(3-) + H+ + UMP(2-) in the cytosol. dGTP:uridine 5'-phosphotransferase (2.7.1.48), encoded by KAK9654064.1.
- UMP(2-) + UTP(4-) → 2 UDP(3-) in the cytosol. (2.7.4.3), encoded by KAK9645465.1 or KAK9643205.1.
- H+ + phosphonatoenolpyruvate + UDP(3-) → pyruvate + UTP(4-) in the cytosol. (2.7.1.40), encoded by KAK9651299.1.
- ATP(4-) + water + pyruvate → AMP(2-) + 2 H+ + phosphonatoenolpyruvate + hydrogenphosphate in the cytosol. ATP:pyruvate.water phosphotransferase (2.7.9.2), encoded by KAK9658326.1.
- phosphonatoenolpyruvate + shikimate 5-phosphate(3-) → 5-O-(1-carboxylatovinyl)-3-phosphonatoshikimate + hydrogenphosphate in the cytosol. Phosphoenolpyruvate:3-phosphoshikimate 5-O-(1-carboxyvinyl)-transferase (2.5.1.19), encoded by KAK9654877.1.
- 5-O-(1-carboxylatovinyl)-3-phosphonatoshikimate → chorismate(2-) + hydrogenphosphate in the cytosol. 5-O-(1-Carboxyvinyl)-3-phosphoshikimate phosphate-lyase (chorismate-forming) (4.2.3.5), encoded by KAK9643261.1.
- chorismate(2-) + L-glutamine zwitterion → 4-amino-4-deoxychorismate(1-) + L-glutamate in the cytosol. chorismate:L-glutamine aminotransferase (2.6.1.85), encoded by KAK9651479.1.
- 4-amino-4-deoxychorismate(1-) + water → chorismate(2-) + ammonium in the cytosol. chorismate:L-glutamine aminotransferase (second step) (2.6.1.85), encoded by KAK9651479.1.
- chorismate(2-) + L-glutamine zwitterion → anthranilate + L-glutamate + H+ + pyruvate in the cytosol. Chorismate pyruvate-lyase (amino-accepting) (4.1.3.27), encoded by KAK9654805.1.
- anthranilate + 5-O-phosphonato-alpha-D-ribofuranosyl diphosphate(5-) → diphosphate(3-) + N-(5-phosphonato-beta-D-ribosyl)anthranilate in the cytosol. N-(5-Phospho-D-ribosyl)anthranilate:pyrophosphate phosphoribosyl-transferase (2.4.2.18), encoded by KAK9650853.1.
- N-(5-phosphonato-beta-D-ribosyl)anthranilate → 1-(2-carboxylatophenylamino)-1-deoxy-D-ribulose 5-phosphate(3-) in the cytosol. N-(5-Phospho-D-ribosyl)anthranilate ketol-isomerase (5.3.1.24), encoded by KAK9654805.1.
- 1-(2-carboxylatophenylamino)-1-deoxy-D-ribulose 5-phosphate(3-) + H+ → (1S,2R)-1-C-(indol-3-yl)glycerol 3-phosphate(2-) + carbon dioxide + water in the cytosol. 1-(2-Carboxyphenylamino)-1-deoxy-D-ribulose-5-phosphate carboxy-lyase(cyclizing) (4.1.1.48), encoded by KAK9654805.1.
- (1S,2R)-1-C-(indol-3-yl)glycerol 3-phosphate(2-) + L-serine zwitterion → D-glyceraldehyde 3-phosphate(2-) + water + L-tryptophan zwitterion in the cytosol. L-serine hydro-lyase [adding 1-C-(indol-3-yl)glycerol 3-phosphate  L-tryptophan and glyceraldehyde-3-phosphate-forming] (4.2.1.20), encoded by KAK9647687.1.
- D-glyceraldehyde 3-phosphate(2-) + NAD(1-) + hydrogenphosphate → 3-phosphonato-D-glyceroyl phosphate(4-) + H+ + NADH(2-) in the cytosol. D-glyceraldehyde-3-phosphate:NAD+ oxidoreductase (phosphorylating) (1.2.1.12|1.2.1.59), encoded by KAK9659611.1 or KAK9646075.1.
- D-glycerate + NAD(1-) ⇌ H+ + 3-hydroxypyruvate + NADH(2-) in the cytosol. D-Glycerate:NAD+ 2-oxidoreductase (1.1.1.29), encoded by KAK9654867.1 or KAK9648963.1.
- L-aspartic acid 4-semialdehyde betaine + H+ + NADH(2-) → L-homoserine zwitterion + NAD(1-) in the cytosol. L-Homoserine:NAD+ oxidoreductase (1.1.1.3), encoded by KAK9657484.1.
- ATP(4-) + L-homoserine zwitterion → ADP(3-) + H+ + O-phosphonato-L-homoserine(2-) in the cytosol. ATP:L-homoserine O-phosphotransferase (2.7.1.39), encoded by KAK9659223.1.
- water + O-phosphonato-L-homoserine(2-) → hydrogenphosphate + L-threonine zwitterion in the cytosol. O-phospho-L-homoserine phosphate-lyase (adding water L-threonine-forming) (4.2.3.1), encoded by KAK9657756.1.
- ATP(4-) + L-threonine zwitterion + TRNA(Thr) → AMP(2-) + diphosphate(3-) + Thr-tRNA(Thr) in the cytosol. L-Threonine:tRNA(Thr) ligase (AMP-forming) (6.1.1.3), encoded by KAK9651015.1.
- L-threonine zwitterion → 2-oxobutanoate + ammonium in the cytosol. L-threonine ammonia-lyase (4.3.1.17|4.3.1.19), encoded by KAK9650489.1.
- S-(hydroxymethyl)glutathione(1-) + NAD(1-) → S-formylglutathionate(1-) + H+ + NADH(2-) in the cytosol. S-(hydroxymethyl)glutathione dehydrogenase (1.1.1.284), encoded by KAK9653621.1.
- 2,5-diamino-4-hydroxy-6-(5-phosphonatoribosylamino)pyrimidine + H+ + NADH(2-) → 2,5-diamino-6-(1-D-ribitylamino)pyrimidin-4(3H)-one 5'-phosphate(2-) + NAD(1-) in the cytosol. 2.5-diamino-6-(5-phospho-D-ribitylamino)pyrimidin-4(3H)-one:NAD+ 1'-oxidoreductase (1.1.1.302), encoded by KAK9648272.1.
- 2,5-diamino-6-(1-D-ribitylamino)pyrimidin-4(3H)-one 5'-phosphate(2-) + water + H+ → 5-amino-6-(5-phosphoribitylamino)uracil(2-) + ammonium in the cytosol. (5.4.99.28), encoded by KAK9645167.1.
- 5-amino-6-(5-phosphoribitylamino)uracil(2-) + water → 5-amino-6-(D-ribitylamino)uracil + hydrogenphosphate in the cytosol. (3.1.3.-), no gene assigned.
- 5-amino-6-(D-ribitylamino)uracil + (2S)-2-hydroxy-3-oxobutyl phosphate(2-) ⇌ 6,7-dimethyl-8-(1-D-ribityl)lumazine(1-) + 2 water + H+ + hydrogenphosphate in the cytosol. 5-amino-6-(D-ribitylamino)uracil butanedionetransferase (2.5.1.78), encoded by KAK9651417.1.
- 2 6,7-dimethyl-8-(1-D-ribityl)lumazine(1-) + H+ → 5-amino-6-(D-ribitylamino)uracil + riboflavin(1-) in the cytosol. 6.7-Dimethyl-8-(1-D-ribityl)lumazine:6.7-dimethyl-8-(1-D-ribityl)lumazine 2.3-butanediyltransferase (2.5.1.9), encoded by KAK9643335.1.
- (S)-malate + NAD(1-) → carbon dioxide + NADH(2-) + pyruvate in the cytosol. (S)-malate:NAD+ oxidoreductase (decarboxylating) (1.1.1.38|1.1.1.39), encoded by KAK9642948.1.
- (R)-acetoin + H+ + NADH(2-) ⇌ (R,R)-butane-2,3-diol + NAD(1-) in the cytosol. (R.R)-Butane-2.3-diol:NAD+ oxidoreductase (1.1.1.4), encoded by KAK9645125.1.
- meso-butane-2,3-diol + NAD(1-) ⇌ (R)-acetoin + H+ + NADH(2-) in the cytosol. (R,R)-Butane-2,3-diol:NAD+ oxidoreductase (EC 1.1.1.4), encoded by KAK9645125.1.
- D-mannitol + NAD(1-) ⇌ D-fructose + H+ + NADH(2-) in the cytosol. D-Mannitol:NAD+ 2-oxidoreductase (1.1.1.67), encoded by KAK9640589.1.
- D-fructose + H+ + NADPH(4-) → D-mannitol + NADP(3-) in the cytosol. D-Mannitol:NAD+ 2-oxidoreductase (1.1.1.11|1.1.1.67), encoded by KAK9640589.1.
- NADP(3-) + pyridoxine → H+ + NADPH(4-) + pyridoxal in the cytosol. Pyridoxine:NADP+ 4-oxidoreductase (1.1.1.65), encoded by KAK9655110.1 or KAK9654508.1.
- 3-oxo-dodecanoyl-[acp] + NADPH(4-) → (R)-3-hydroxy-dodecanoyl-[acp] + 2 H+ + NADP(3-) in the cytosol. 3-oxoacyl-[acyl-carrier-protein] reductase (1.1.1.100), encoded by KAK9657600.1.
- (R)-3-hydroxy-dodecanoyl-[acp] + 2 H+ → (2E)-dodecenoyl-[acp] + water in the cytosol. enoyl-CoA hydratase (4.2.1.-|2.3.1.-), no gene assigned.
- (2E)-dodecenoyl-[acp] + NADPH(4-) → dodecanoyl-[acp] + H+ + NADP(3-) in the cytosol. enoyl-[acyl-carrier-protein] reductase (NADPH) (1.3.1.10|1.3.1.39|1.3.1.104), no gene assigned.
- dodecanoyl-[acp] + malonyl-[acp] → 3-oxo-tetradecanoyl-[acp] + holo-[acp] + carbon dioxide + 3 H+ in the cytosol. dodecanoyl-[acyl-carrier-protein]:malonyl-[acyl-carrier-protein] C-acyltransferase (decarboxylating) (2.3.1.41) (EC 2.3.1.85, 2.3.1.86, 2.3.1.179, 2.3.1.-), encoded by KAK9658156.1.
- 3-oxo-tetradecanoyl-[acp] + NADPH(4-) → (R)-3-hydroxy-tetradecanoyl-[acp] + H+ + NADP(3-) in the cytosol. 3-oxoacyl-[acyl-carrier-protein] reductase (1.1.1.100), encoded by KAK9657600.1.
- (R)-3-hydroxy-tetradecanoyl-[acp] + 4 H+ → water + (2E)-tetradecenoyl-[acp] in the cytosol. enoyl-CoA hydratase (4.2.1.-|2.3.1.-), no gene assigned.
- NADPH(4-) + (2E)-tetradecenoyl-[acp] → H+ + NADP(3-) + tetradecanoyl-[acp] in the cytosol. enoyl-[acyl-carrier-protein] reductase (NADPH) (1.3.1.10|1.3.1.39|1.3.1.104), no gene assigned.
- H+ + malonyl-[acp] + tetradecanoyl-[acp] → 3-oxo-hexadecanoyl-[acp] + holo-[acp] + carbon dioxide in the cytosol. Tetradecanoyl-[acyl-carrier protein]:malonyl-[acyl-carrier-protein] C-acyltransferase (decarboxylating) (2.3.1.86) (EC 2.3.1.41, 2.3.1.85, 2.3.1.179, 2.3.1.-), encoded by KAK9658156.1.
- 3-oxo-hexadecanoyl-[acp] + NADPH(4-) → (R)-3-hydroxy-palmitoyl-[acp] + 3 H+ + NADP(3-) in the cytosol. 3-oxoacyl-[acyl-carrier-protein] reductase (1.1.1.100), encoded by KAK9657600.1.
- (R)-3-hydroxy-palmitoyl-[acp] + 2 H+ → water + (2E)-hexadecenoyl-[acp] in the cytosol. enoyl-CoA hydratase (4.2.1.-|2.3.1.-), no gene assigned.
- (2E)-hexadecenoyl-[acp] + NADPH(4-) → H+ + palmitoyl-[acp] + NADP(3-) in the cytosol. enoyl-[acyl-carrier-protein] reductase (NADPH) (1.3.1.10|1.3.1.39|1.3.1.104), no gene assigned.
- palmitoyl-[acp] + malonyl-[acp] → 3-oxo-stearoyl-[acp] + holo-[acp] + carbon dioxide + H+ in the cytosol. beta-ketoacyl synthetase (2.3.1.41) (EC 2.3.1.85, 2.3.1.86, 2.3.1.179, 2.3.1.-), encoded by KAK9658156.1.
- 3-oxo-stearoyl-[acp] + NADPH(4-) → (R)-3-hydroxy-stearoyl-[acp] + H+ + NADP(3-) in the cytosol. 3-oxoacyl-[acyl-carrier-protein] reductase (1.1.1.100), encoded by KAK9657600.1.
- (R)-3-hydroxy-stearoyl-[acp] + 2 H+ → water + (2E)-octadecenoyl-[acp] in the cytosol. enoyl-CoA hydratase (4.2.1.-|2.3.1.-), no gene assigned.
- NADPH(4-) + (2E)-octadecenoyl-[acp] → H+ + NADP(3-) + stearoyl-[acp] in the cytosol. enoyl-[acyl-carrier-protein] reductase (NADPH) (1.3.1.10|1.3.1.39|1.3.1.104), no gene assigned.
- 3-oxo-hexanoyl-[acp] + H+ + NADPH(4-) → (R)-3-hydroxy-hexanoyl-[acp] + NADP(3-) in the cytosol. 3-oxoacyl-[acyl-carrier-protein] reductase (1.1.1.100), encoded by KAK9657600.1.
- (R)-3-hydroxy-hexanoyl-[acp] + 2 H+ → water + (2E)-hexenoyl-[acp] in the cytosol. 3-hydroxyacyl-[acyl-carrier-protein] dehydratase (4.2.1.59) (EC 2.3.1.86), encoded by KAK9658156.1.
- (2E)-hexenoyl-[acp] + NADPH(4-) → H+ + hexanoyl-[acp] + NADP(3-) in the cytosol. enoyl-[acyl-carrier-protein] reductase (NADPH) (1.3.1.10|1.3.1.39|1.3.1.104), no gene assigned.
- H+ + hexanoyl-[acp] + malonyl-[acp] → 3-oxo-octanoyl-[acp] + holo-[acp] + carbon dioxide in the cytosol. beta-ketoacyl synthetase (2.3.1.41) (EC 2.3.1.85, 2.3.1.86, 2.3.1.179, 2.3.1.-), encoded by KAK9658156.1.
- 3-oxo-octanoyl-[acp] + H+ + NADPH(4-) → (R)-3-hydroxy-octanoyl-[acp] + NADP(3-) in the cytosol. 3-oxoacyl-[acyl-carrier-protein] reductase (1.1.1.100), encoded by KAK9657600.1.
- (R)-3-hydroxy-octanoyl-[acp] + 2 H+ → water + (2E)-octenoyl-[acp] in the cytosol. 3-hydroxyacyl-[acyl-carrier-protein] dehydratase (4.2.1.59) (EC 2.3.1.86), encoded by KAK9658156.1.
- NADPH(4-) + (2E)-octenoyl-[acp] → H+ + NADP(3-) + octanoyl-[acp] in the cytosol. enoyl-[acyl-carrier-protein] reductase (NADPH) (1.3.1.10|1.3.1.39|1.3.1.104), no gene assigned.
- H+ + malonyl-[acp] + octanoyl-[acp] → 3-oxo-decanoyl-[acp] + holo-[acp] + carbon dioxide in the cytosol. beta-ketoacyl synthetase (2.3.1.41) (EC 2.3.1.85, 2.3.1.86, 2.3.1.179, 2.3.1.-), encoded by KAK9658156.1.
- 3-ketoglutarate-methylester-[acp] + H+ + NADPH(4-) → 3-hydroxyglutarate-methylester-[acp] + NADP(3-) in the cytosol. 3-hydroxyglutaryl-[acp]-methyl-ester:NADP+ oxidoreductase (1.1.1.100), encoded by KAK9657600.1.
- 3-hydroxyglutarate-methylester-[acp] → (2E)-glutarate-methylester-[acp] + water in the cytosol. 3-hydroxyacyl-[acyl-carrier-protein] dehydratase (4.2.1.59) (EC 2.3.1.86), encoded by KAK9658156.1.
- (2E)-glutarate-methylester-[acp] + H+ + NADPH(4-) → glutarate-methylester-[acp] + NADP(3-) in the cytosol. acyl-[acyl-carrier protein]:NADP+ oxidoreductase (1.3.1.10), no gene assigned.
- glutarate-methylester-[acp] + malonyl-[acp] → 3-ketopimelate-methylester-[acp] + holo-[acp] + carbon dioxide in the cytosol. beta-ketoacyl-[acyl-carrier-protein] synthase I (2.3.1.41) (EC 2.3.1.85, 2.3.1.86, 2.3.1.179, 2.3.1.-), encoded by KAK9658156.1.
- 3-ketopimelate-methylester-[acp] + H+ + NADPH(4-) → 3-hydroxypimelate-methylester-[acp] + NADP(3-) in the cytosol. 3-hydroxypimeloyl-[acp]-methyl-ester:NADP+ oxidoreductase (1.1.1.100), encoded by KAK9657600.1.
- 3-hydroxypimelate-methylester-[acp] → (2E)-pimelate-methylester-[acp] + water in the cytosol. 3-hydroxyacyl-[acyl-carrier-protein] dehydratase (4.2.1.59) (EC 2.3.1.86), encoded by KAK9658156.1.
- (2E)-pimelate-methylester-[acp] + H+ + NADPH(4-) → NADP(3-) + pimelate-methylester-[acp] in the cytosol. acyl-[acyl-carrier protein]:NADP+ oxidoreductase (1.3.1.10), no gene assigned.
- water + pimelate-methylester-[acp] → methanol + pimeloyl-[acp] in the cytosol. pimeloyl-[acyl-carrier protein] methyl ester hydrolase (3.1.1.85), no gene assigned.
- water + pimeloyl-[acp] → holo-[acp] + H+ + pimelate(2-) in the cytosol. [acyl-carrier-protein] hydrolase (3.1.2.14|3.1.2.21), no gene assigned.
- acetoacetyl-[acp] + NADPH(4-) → (R)-3-hydroxy-butanoyl-[acp] + NADP(3-) in the cytosol. 3-oxoacyl-[acyl-carrier-protein] reductase (1.1.1.100), encoded by KAK9657600.1.
- (R)-3-hydroxy-butanoyl-[acp] + 2 H+ → (2E)-butenoyl-[acp] + water in the cytosol. 3-hydroxyacyl-[acyl-carrier-protein] dehydratase (4.2.1.59) (EC 2.3.1.86), encoded by KAK9658156.1.
- (2E)-butenoyl-[acp] + NADPH(4-) → butyryl-[acp] + H+ + NADP(3-) in the cytosol. enoyl-[acyl-carrier-protein] reductase (NADPH) (1.3.1.10|1.3.1.39|1.3.1.104), no gene assigned.
- butyryl-[acp] + H+ + malonyl-[acp] → 3-oxo-hexanoyl-[acp] + holo-[acp] + carbon dioxide in the cytosol. butyryl-[acyl-carrier protein]:malonyl-[acyl-carrier-protein] C-acyltransferase (decarboxylating) (2.3.1.41) (EC 2.3.1.85, 2.3.1.86, 2.3.1.179, 2.3.1.-), encoded by KAK9658156.1.
- 1-acylglycerone 3-phosphate + NADPH(4-) → 1-acyl-sn-glycerol 3-phosphate + NADP(3-) in the cytosol. 1-acylglycerone phosphate reductase (1.1.1.101), encoded by KAK9648250.1.
- 1-acyl-sn-glycerol 3-phosphate + acyl-CoA → coenzyme A(4-) + 2 H+ + phosphatidate in the cytosol. acyl-CoA:1-acyl-sn-glycerol-3-phosphate 2-O-acyltransferase (2.3.1.51), encoded by KAK9650518.1.
- ATP(4-) + coenzyme A(4-) + pentanoate → AMP(2-) + diphosphate(3-) + pentanoyl-CoA(4-) in the cytosol. short-chain-fatty-acid---CoA ligase (EC 6.2.1.1), encoded by KAK9650768.1.
- water + pentanoyl-CoA(4-) → coenzyme A(4-) + H+ + pentanoate in the cytosol. acyl-CoA hydrolase (3.1.2.2|3.1.2.20), encoded by KAK9655023.1.
- ATP(4-) + coenzyme A(4-) + hexanoate → AMP(2-) + hexanoyl-CoA(4-) + diphosphate(3-) in the cytosol. medium-chain acyl-CoA ligase (6.2.1.1|6.2.1.2), encoded by KAK9650768.1.
- water + hexanoyl-CoA(4-) → coenzyme A(4-) + H+ + hexanoate in the cytosol. acyl-CoA hydrolase (3.1.2.2|3.1.2.20), encoded by KAK9655023.1.
- (9Z,12Z)-linoleate + ATP(4-) + coenzyme A(4-) → (9Z,12Z)-linoleoyl-CoA + AMP(2-) + diphosphate(3-) in the cytosol. long-chain-fatty-acid:CoA ligase (AMP-forming) (6.2.1.3), encoded by KAK9647996.1 or KAK9659282.1.
- (9Z,12Z)-linoleoyl-CoA + 2 ferrocytochrome b5 + 2 H+ + dioxygen → (9Z,12Z,15Z)-alpha-linolenoyl-CoA + 2 ferricytochrome b5 + 2 water in the cytosol. acyl-CoA desaturase (1.14.19.1), encoded by KAK9654896.1.
- (9Z,12Z,15Z)-alpha-linolenoyl-CoA + water → (9Z,12Z,15Z)-alpha-linolenate + coenzyme A(4-) + 3 H+ in the cytosol. acyl-CoA hydrolase (3.1.2.2|3.1.2.20), encoded by KAK9655023.1.
- (9Z)-oleate + ATP(4-) + coenzyme A(4-) → (9Z)-oleoyl-CoA + AMP(2-) + H+ + diphosphate(3-) in the cytosol. long-chain-fatty-acid:CoA ligase (AMP-forming) (6.2.1.3), encoded by KAK9647996.1 or KAK9659282.1.
- (9Z)-oleoyl-CoA + 2 ferrocytochrome b5 + 2 H+ + dioxygen → (9Z,12Z)-linoleoyl-CoA + 2 ferricytochrome b5 + 2 water in the cytosol. acyl-CoA desaturase (1.14.19.1), encoded by KAK9654896.1.
- (9Z,12Z)-linoleoyl-CoA + water → (9Z,12Z)-linoleate + coenzyme A(4-) + H+ in the cytosol. acyl-CoA thioesterase (3.1.2.2|3.1.2.20), encoded by KAK9655023.1.
- (9Z,12Z)-linoleate + H+ + dioxygen → 8(R)-HPODE in the cytosol. linoleate:oxygen (8R)-oxidoreductase (1.13.11.60), encoded by KAK9641315.1.
- 8(R)-HPODE → 5S,8R-DiHODE in the cytosol. (8R.9Z.12Z)-8-hydroperoxyoctadeca-9.12-dienoate hydroxymutase [(5S.8R.9Z.12Z)-5.8-dihydroxyoctadeca-9.12-dienoate-forming] (5.4.4.5), encoded by KAK9641315.1.
- ATP(4-) + butyrate + coenzyme A(4-) → AMP(2-) + butyryl-CoA(4-) + diphosphate(3-) in the cytosol. medium-chain acyl-CoA ligase (6.2.1.1|6.2.1.2), encoded by KAK9650768.1.
- butyryl-CoA(4-) + water → butyrate + coenzyme A(4-) + H+ in the cytosol. acyl-CoA hydrolase (3.1.2.2|3.1.2.20), encoded by KAK9655023.1.
- ATP(4-) + coenzyme A(4-) + decanoate → AMP(2-) + decanoyl-CoA + diphosphate(3-) in the cytosol. long-chain-fatty-acid:CoA ligase (AMP-forming) (6.2.1.3), encoded by KAK9647996.1 or KAK9659282.1.
- decanoyl-CoA + water → coenzyme A(4-) + decanoate + H+ in the cytosol. acyl-CoA hydrolase (3.1.2.2|3.1.2.20), encoded by KAK9655023.1.
- ATP(4-) + coenzyme A(4-) + undecanoate → AMP(2-) + 2 H+ + diphosphate(3-) + undecanoyl-CoA in the cytosol. long-chain-fatty-acid:CoA ligase (AMP-forming) (6.2.1.3), encoded by KAK9647996.1 or KAK9659282.1.
- water + H+ + undecanoyl-CoA → coenzyme A(4-) + undecanoate in the cytosol. acyl-CoA hydrolase (3.1.2.2|3.1.2.20), encoded by KAK9655023.1.
- ATP(4-) + coenzyme A(4-) + dodecanoate → AMP(2-) + dodecanoyl-CoA + diphosphate(3-) in the cytosol. long-chain-fatty-acid:CoA ligase (AMP-forming) (6.2.1.3), encoded by KAK9647996.1 or KAK9659282.1.
- dodecanoyl-CoA + water → coenzyme A(4-) + dodecanoate + H+ in the cytosol. acyl-CoA hydrolase (3.1.2.2|3.1.2.19|3.1.2.20), encoded by KAK9655023.1.
- ATP(4-) + coenzyme A(4-) + tetradecanoate → AMP(2-) + diphosphate(3-) + myristoyl-CoA(4-) in the cytosol. long-chain-fatty-acid:CoA ligase (AMP-forming) (6.2.1.3), encoded by KAK9647996.1 or KAK9659282.1.
- water + myristoyl-CoA(4-) → coenzyme A(4-) + H+ + tetradecanoate in the cytosol. long-chain fatty-acyl-CoA hydrolase (3.1.2.2|3.1.2.20), encoded by KAK9655023.1.
- ATP(4-) + coenzyme A(4-) + palmitate → AMP(2-) + palmitoyl-CoA(4-) + diphosphate(3-) in the cytosol. long-chain-fatty-acid---CoA ligase (6.2.1.3), encoded by KAK9647996.1 or KAK9659282.1.
- 2 ferrocytochrome b5 + 2 H+ + dioxygen + palmitoyl-CoA(4-) → (9Z)-palmitoleoyl-CoA + 2 ferricytochrome b5 + 2 water in the cytosol. acyl-CoA desaturase (1.14.19.1), encoded by KAK9654896.1.
- 0.5665 (9Z)-palmitoleoyl-CoA + 0.2503 (9Z)-oleoyl-CoA + 0.1533 palmitoyl-CoA(4-) + 0.0184 stearoyl-CoA(4-) + 0.0115 myristoyl-CoA(4-) → acyl-CoA in the cytosol. artificial, no gene assigned.
- acyl-CoA + sn-glycerol 3-phosphate(2-) + 2 H+ → 1-acyl-sn-glycerol 3-phosphate + coenzyme A(4-) in the cytosol. acyl-CoA:sn-glycerol-3-phosphate 1-O-acyltransferase (2.3.1.15), encoded by KAK9650796.1.
- 1-acyl-sn-glycerol 3-phosphate + water → 1-acylglycerol + hydrogenphosphate in the cytosol. 1-acyl-sn-glycerol 3-phosphate phosphohydrolase (3.1.3.2|3.1.3.106), encoded by KAK9659582.1.
- 1-acylglycerol + water → fatty acid + glycerol in the cytosol. 1-acylglycerol acylhydrolase (3.1.1.23), encoded by KAK9650484.1 or KAK9647618.1.
- ATP(4-) + glycerol → ADP(3-) + sn-glycerol 3-phosphate(2-) + H+ in the cytosol. ATP:glycerol 3-phosphotransferase (2.7.1.30), encoded by KAK9651188.1 or KAK9650811.1.
- sn-glycerol 3-phosphate(2-) + water → glycerol + hydrogenphosphate in the cytosol. sn-glycerol-3-phosphate phosphohydrolase (3.1.3.21), encoded by KAK9654541.1.
- D-galactopyranose + glycerol ⇌ 3-beta-D-galactosyl-sn-glycerol + water in the cytosol. Galactosylglycerol galactohydrolase (3.2.1.22), encoded by KAK9641592.1 or KAK9641589.1.
- 2-monoglyceride ⇌ 1-acylglycerol in the cytosol. artificial 0 1 1 0 0 0 1 1 0 0 0 1 1 0 0 0 1 1 0 0 0 1 1 0 0, no gene assigned.
- ATP(4-) + coenzyme A(4-) + H+ + stearate → AMP(2-) + diphosphate(3-) + stearoyl-CoA(4-) in the cytosol. long-chain-fatty-acid---CoA ligase (6.2.1.3), encoded by KAK9647996.1 or KAK9659282.1.
- 2 ferrocytochrome b5 + 2 H+ + dioxygen + stearoyl-CoA(4-) → (9Z)-oleoyl-CoA + 2 ferricytochrome b5 + 2 water in the cytosol. acyl-CoA desaturase (1.14.19.1), encoded by KAK9654896.1.
- (9Z)-oleoyl-CoA + water → (9Z)-oleate + coenzyme A(4-) in the cytosol. oleoyl-CoA hydrolase (3.1.2.2|3.1.2.20), encoded by KAK9655023.1.
- ATP(4-) + coenzyme A(4-) + lignocerate → AMP(2-) + diphosphate(3-) + tetracosanoyl-CoA in the cytosol. long-chain-fatty-acid---CoA ligase (6.2.1.3), encoded by KAK9647996.1 or KAK9659282.1.
- sphingosine(1+) + tetracosanoyl-CoA → ceramide C (C24) + coenzyme A(4-) + H+ in the cytosol. acyl-CoA:sphingosine N-acyltransferase (2.3.1.24), encoded by KAK9648333.1 or KAK9648928.1.
- ceramide C (C24) + water → sphingosine(1+) + lignocerate in the cytosol. N-Acylsphingosine amidohydrolase (3.5.1.23), encoded by KAK9643310.1.
- hexacosanoyl-CoA + sphingosine(1+) → ceramide C (C26) + coenzyme A(4-) + H+ in the cytosol. acyl-CoA:sphingosine N-acyltransferase (2.3.1.24), encoded by KAK9648333.1 or KAK9648928.1.
- ceramide C (C26) + 2 ferrocytochrome b5 + 2 H+ + 2 dioxygen → ceramide D (C26) + 2 ferricytochrome b5 + water in the cytosol. dihydroceramide.ferrocytochrome b5:oxygen oxidoreductase (4.5-dehydrogenating) (1.14.19.17), encoded by KAK9648392.1.
- 2 ferricytochrome b5 + NADH(2-) ⇌ 2 ferrocytochrome b5 + H+ + NAD(1-) in the cytosol. NADH:ferricytochrome-b5 oxidoreductase (1.6.2.2), encoded by KAK9658177.1 or KAK9658796.1.
- 2 ferrocytochrome b5 + 2 H+ + dioxygen + sphinganine(1+) → 2 ferricytochrome b5 + water + phytosphingosine(1+) in the cytosol. sphinganine,ferrocytochrome b5:oxygen oxidoreductase (C4-hydroxylating)(1.14.18.5), encoded by KAK9655184.1 or KAK9648392.1.
- phytosphingosine(1+) + tetracosanoyl-CoA → ceramide B (C24) + coenzyme A(4-) + H+ in the cytosol. acyl-CoA:sphingosine N-acyltransferase (2.3.1.24|2.3.1.291), encoded by KAK9648333.1 or KAK9648928.1.
- ceramide B (C24) + 2 ferrocytochrome b5 + 2 H+ + dioxygen → ceramide C (C24) + 2 ferricytochrome b5 + 3 water in the cytosol. dihydroceramide.ferrocytochrome b5:oxygen oxidoreductase (4.5-dehydrogenating) (1.14.19.17), encoded by KAK9648392.1.
- ceramide C (C24) + 2 ferrocytochrome b5 + 2 H+ + 2 dioxygen → ceramide D (C24) + 2 ferricytochrome b5 + water in the cytosol. dihydroceramide.ferrocytochrome b5:oxygen oxidoreductase (4.5-dehydrogenating) (1.14.19.17), encoded by KAK9648392.1.
- ceramide B (C24) + water → phytosphingosine(1+) + lignocerate in the cytosol. N-Acylsphingosine amidohydrolase (3.5.1.23), encoded by KAK9643310.1.
- hexacosanoyl-CoA + phytosphingosine(1+) → ceramide B (C26) + coenzyme A(4-) + H+ in the cytosol. acyl-CoA:sphingosine N-acyltransferase (2.3.1.24|2.3.1.291), encoded by KAK9648333.1 or KAK9648928.1.
- ceramide B (C26) + 2 ferrocytochrome b5 + 2 H+ + dioxygen → ceramide C (C26) + 2 ferricytochrome b5 + 3 water in the cytosol. dihydroceramide.ferrocytochrome b5:oxygen oxidoreductase (4.5-dehydrogenating) (1.14.19.17), encoded by KAK9648392.1.
- ceramide C (C26) + water → cerotate + sphingosine(1+) in the cytosol. N-Acylsphingosine amidohydrolase (3.5.1.23), encoded by KAK9643310.1.
- ATP(4-) + coenzyme A(4-) + cerotate → AMP(2-) + hexacosanoyl-CoA + diphosphate(3-) in the cytosol. long-chain-fatty-acid---CoA ligase (6.2.1.3), encoded by KAK9647996.1 or KAK9659282.1.
- hexacosanoyl-CoA + sphinganine(1+) → ceramide A (C26) + coenzyme A(4-) + H+ in the cytosol. acyl-CoA:sphingosine N-acyltransferase (2.3.1.24), encoded by KAK9648333.1 or KAK9648928.1.
- ceramide A (C26) + 2 ferrocytochrome c + 2 H+ + dioxygen → ceramide C (C26) + 2 ferricytochrome c + 2 water in the cytosol. dihydroceramide.ferrocytochrome b5:oxygen oxidoreductase (4.5-dehydrogenating) (1.14.19.17), encoded by KAK9648392.1.
- 2 ferricytochrome c + all-trans-zeta-carotene → 2 ferrocytochrome c + neurosporene in the cytosol. zeta-Carotene, hydrogen-donor:oxygen oxidoreductase (1.3.5.6|1.3.99.26|1.3.99.28|1.3.99.30|1.3.99.31), no gene assigned.
- ceramide A (C24) + 2 ferrocytochrome c + 2 H+ + dioxygen → ceramide C (C24) + 2 ferricytochrome c + 2 water in the cytosol. dihydroceramide.ferrocytochrome b5:oxygen oxidoreductase (4.5-dehydrogenating) (1.14.19.17), encoded by KAK9648392.1.
- 2 ferricytochrome c + neurosporene → 2 ferrocytochrome c + lycopene in the cytosol. Neurosporene, hydrogen-donor:oxygen oxidoreductase (1.3.5.6|1.3.99.26|1.3.99.30|1.3.99.31), no gene assigned.
- lycopene → gamma-carotene in the cytosol. carotenoid beta-end group lyase (decyclizing) (5.5.1.19), no gene assigned.
- gamma-carotene → beta-Carotene in the cytosol. carotenoid beta-end group lyase (decyclizing) (5.5.1.19), no gene assigned.
- beta-Carotene + dioxygen → 2 All-trans-Retinal in the cytosol. beta-carotene:oxygen 15.15'-oxidoreductase (bond-cleaving) (1.13.11.63), no gene assigned.
- water + NAD(1-) + All-trans-Retinal → 2 H+ + NADH(2-) + retinoate in the cytosol. retinal:NAD+ oxidoreductase (1.2.1.36), no gene assigned.
- glycerone phosphate + H+ + NADH(2-) → sn-glycerol 3-phosphate(2-) + NAD(1-) in the cytosol. sn-Glycerol-3-phosphate:NAD+ 2-oxidoreductase (1.1.1.8|1.1.1.94), encoded by KAK9643529.1.
- dihydrosirohydrochlorin + NAD(1-) → H+ + NADH(2-) + sirohydrochlorin(8-) in the cytosol. S-Adenosyl-L-methionine:uroporphyrin-III C-methyltransferase (1.3.1.76), encoded by KAK9643676.1.
- H+ + NADH(2-) + dioxygen + salicylate → 2,3-dihydroxybenzoate + water + NAD(1-) in the cytosol. salicylate.NADH:oxygen oxidoreductase (5-hydroxylating) (1.14.13.-), no gene assigned.
- 2,3-dihydroxybenzoate + H+ → Catechol + carbon dioxide in the cytosol. 2.3-dihydroxybenzoate carboxy-lyase (4.1.1.46), encoded by KAK9643693.1.
- water + NAD(1-) + L-saccharopinate → 2-oxoglutarate + H+ + L-lysinium + NADH(2-) in the cytosol. N6-(L-1.3-Dicarboxypropyl)-L-lysine:NAD+ oxidoreductase (L-lysine-forming) (1.5.1.7), encoded by KAK9657478.1.
- 2-oxoglutarate + L-tryptophan zwitterion → L-glutamate + 3-(indol-3-yl)pyruvate in the cytosol. L-Tryptophan:2-oxoglutarate aminotransferase (2.6.1.27), encoded by KAK9647643.1.
- 2-oxoadipate(2-) + L-glutamate ⇌ L-2-aminoadipate(1-) + 2-oxoglutarate in the cytosol. L-2-aminoadipate:2-oxoglutarate aminotransferase (2.6.1.39), encoded by KAK9647643.1.
- 2-oxoglutarate + dioxygen + taurine zwitterion → ammonioacetaldehyde + carbon dioxide + H+ + sulfite + succinate(2-) in the cytosol. Taurine. 2-oxoglutarate:O2 oxidoreductase (sulfite-forming) (1.14.11.17) (EC 1.14.11.-), encoded by KAK9657880.1 or KAK9648902.1.
- adipate(2-) + succinyl-CoA ⇌ adipoyl-CoA(5-) + succinate(2-) in the cytosol. Succinate--adipate CoA-transferase, encoded by KAK9657368.1.
- L-glutamate + 3-(imidazol-4-yl)-2-oxopropyl phosphate(2-) → 2-oxoglutarate + L-histidinol phosphate(1-) in the cytosol. 5-Amino-2-oxopentanoate:2-oxoglutarate aminotransferase (2.6.1.9), encoded by KAK9654914.1.
- water + L-histidinol phosphate(1-) → L-histidinol(1+) + hydrogenphosphate in the cytosol. L-histidinol-phosphate phosphohydrolase (3.1.3.15), encoded by KAK9648197.1.
- ATP(4-) + L-glutamate → ADP(3-) + L-gamma-glutamyl phosphate(2-) in the cytosol. ATP:L-glutamate 5-phosphotransferase (2.7.2.11), encoded by KAK9654179.1.
- L-gamma-glutamyl phosphate(2-) + H+ + NADPH(4-) → L-glutamic 5-semialdehyde zwitterion + NADP(3-) + hydrogenphosphate in the cytosol. L-glutamate-5-semialdehyde:NADP+ 5-oxidoreductase (phosphorylating) (1.2.1.41), encoded by KAK9654159.1.
- L-glutamate → 4-aminobutanoate + carbon dioxide in the cytosol. L-glutamate 1-carboxy-lyase (4-aminobutanoate-forming) (4.1.1.15), encoded by KAK9657535.1.
- D-glyceraldehyde 3-phosphate(2-) + L-glutamine zwitterion + aldehydo-D-ribose 5-phosphate(2-) ⇌ L-glutamate + 3 water + H+ + hydrogenphosphate + pyridoxal 5'-phosphate(2-) in the cytosol. D-ribulose 5-phosphate.D-glyceraldehyde 3-phosphate pyridoxal 5'-phosphate-lyase (4.3.3.6), encoded by KAK9658997.1.
- ATP(4-) + L-glutamate + tRNA(Glu) → AMP(2-) + Glu-tRNA(Glu) + diphosphate(3-) in the cytosol. L-glutamate:tRNA(Glu) ligase (AMP-forming) (6.1.1.17|6.1.1.24), encoded by KAK9659357.1.
- ATP(4-) + L-glutamate + ammonium → ADP(3-) + L-glutamine zwitterion + H+ + hydrogenphosphate in the cytosol. L-Glutamate:ammonia ligase (ADP-forming) (6.3.1.2), encoded by KAK9651616.1 or KAK9648164.1.
- L-glutamine zwitterion + water → L-glutamate + ammonium in the cytosol. (1.4.1.13|1.4.7.1|3.5.1.2|3.5.1.38|4.3.3.6|6.3.4.2|6.3.5.2|6.3.5.4|6.3.5.5) (EC 1.4.1.14, 4.3.2.10, 6.3.5.13), encoded by KAK9648388.1.
- ATP(4-) + 7,8-dihydropteroate + L-glutamate → ADP(3-) + dihydrofolate(2-) + H+ + hydrogenphosphate in the cytosol. 7.8-dihydropteroate:L-glutamate ligase (ADP-forming) (6.3.2.12|6.3.2.17), encoded by KAK9650480.1.
- ATP(4-) + L-cysteine zwitterion + L-glutamate → ADP(3-) + L-gamma-glutamyl-L-cysteinate(1-) + H+ + hydrogenphosphate in the cytosol. L-glutamate:L-cysteine gamma-ligase (ADP-forming) (6.3.2.2), encoded by KAK9657267.1.
- ATP(4-) + L-gamma-glutamyl-L-cysteinate(1-) + glycine zwitterion → ADP(3-) + reduced glutathione + hydrogenphosphate in the cytosol. gamma-L-glutamyl-L-cysteine:glycine ligase (ADP-forming) (6.3.2.3), encoded by KAK9659142.1.
- 2 reduced glutathione + hydrogen peroxide → oxidized glutathione + 2 water in the cytosol. glutathione:hydrogen-peroxide oxidoreductase (1.11.1.9), encoded by KAK9657423.1.
- L-glutamate + pyruvate → 2-oxoglutarate + L-alanine zwitterion in the cytosol. L-Alanine:2-oxoglutarate aminotransferase (2.6.1.2), encoded by KAK9651263.1.
- L-alanine zwitterion + glyoxylate → glycine zwitterion + pyruvate in the cytosol. L-Alanine:glyoxylate aminotransferase (2.6.1.44), encoded by KAK9654432.1.